AGORA2 Salmonella enterica subsp enterica serovar Agona str 41 E 09: Starch and sucrose metabolism
Organism: Salmonella enterica subsp enterica serovar Agona str 41 E 09
24 reactions and 26 genes.

- Maltose + maltotriose => D-glucose + Maltotetraose in the cytosol. Amylomaltase (maltotriose) (EC 2.4.1.25), encoded by SA41_RS20595.
- Water + alpha-Methyl-D-glucoside <=> D-glucose + methanol in the cytosol. beta-glucosidase (methyl-alpha-D-glucoside) (EC 3.2.1.21), encoded by WP_000871527.1.
- Water + beta-Methylglucoside <=> D-glucose + methanol in the cytosol. beta-glucosidase (EC 3.2.1.21), encoded by WP_000871527.1.
- 2 Sucrose <=> 1F-beta-D-Fructosylsucrose + D-glucose in the cytosol. Sucrose:sucrose 1F-beta-D-fructosyltransferase, encoded by SA41_RS22090 or WP_000191407.1.
- Maltose + Maltotetraose => D-glucose + maltopentaose in the cytosol. Amylomaltase (maltotetraose) (EC 2.4.1.25), encoded by SA41_RS20595.
- Maltose + maltopentaose => D-glucose + Maltohexaose in the cytosol. Amylomaltase (maltopentaose) (EC 2.4.1.25), encoded by SA41_RS20595.
- Maltose + Maltohexaose => D-glucose + maltoheptaose in the cytosol. Amylomaltase (maltohexaose) (EC 2.4.1.25), encoded by SA41_RS20595.
- maltoheptaose + hydrogenphosphate <=> D-Glucose 1-phosphate + Maltohexaose in the cytosol. Maltodextrin phosphorylase (maltoheptaose) (EC 2.4.1.1), encoded by SA41_RS20590 or WP_000082241.1.
- 3-Phospho-D-glyceroyl phosphate + D-Glucose 1-phosphate <=> 3-Phospho-D-glycerate + Alpha-D-Glucose 1,6-bisphosphate in the cytosol. 3 phospho D glyceroyl phosphate alpha D glucose 1 phosphate 6 phosphotransferase, encoded by SA41_RS15755.
- CTP + D-Glucose 1-phosphate + proton <=> CDPglucose + Diphosphate in the cytosol. Glucose-1-phosphate cytidylyltransferase (EC 2.7.7.33), encoded by SA41_RS22455 or WP_000648785.1.
- maltopentaose + hydrogenphosphate <=> D-Glucose 1-phosphate + Maltotetraose in the cytosol. Maltodextrin phosphorylase (maltopentaose) (EC 2.4.1.1), encoded by WP_000082241.1 or SA41_RS20590.
- Maltohexaose + hydrogenphosphate <=> D-Glucose 1-phosphate + maltopentaose in the cytosol. Maltodextrin phosphorylase (maltohexaose) (EC 2.4.1.1), encoded by WP_000082241.1 or SA41_RS20590.
- cellobiose + Water => 2 D-glucose in the cytosol. 1,4-beta-D-Glucan glucohydrolase (EC 3.2.1.21), encoded by WP_000871527.1.
- ATP + cellobiose => 6-Phospho-beta-D-glucosyl-(1,4)-D-glucose + ADP + proton in the cytosol. beta-glucoside kinase, cellobiose kinase, encoded by WP_001257320.1 or SA41_RS13190.
- ADP alpha-D-glucoside(2-) => ADP + Glycogen + proton in the cytosol. glycogen synthase (ADPGlc) (EC 2.4.1.21), encoded by SA41_RS07475.
- Glycogen + hydrogenphosphate => D-Glucose 1-phosphate in the cytosol. glycogen phosphorylase, encoded by (SA41_RS20590 or WP_000082241.1) or (SA41_RS27665 or WP_000993424.1).
- Water + Maltose => 2 D-glucose in the cytosol. Alpha-Glucosidase (EC 3.2.1.20), encoded by WP_000107277.1 or SA41_RS21455.
- Water + Maltose 6-phosphate => D-Glucose 6-phosphate + D-glucose in the cytosol. maltose-6-phosphate hydrolase (EC 3.2.1.122), no gene assigned.
- D-Glucose 6-phosphate + UDPglucose => proton + alpha,alpha-Trehalose 6-phosphate + UDP in the cytosol. alpha,alpha-trehalose-phosphate synthase (UDP-forming) (EC 2.4.1.15), encoded by SA41_RS10995.
- Water + alpha,alpha-Trehalose 6-phosphate => D-Glucose 6-phosphate + D-glucose in the cytosol. trehalose-6-phosphate hydrolase (EC 3.2.1.93), encoded by SA41_RS24175.
- Water + alpha,alpha-Trehalose 6-phosphate => hydrogenphosphate + Trehalose in the cytosol. trehalose-phosphatase (EC 3.1.3.12), encoded by SA41_RS10990.
- Water + Trehalose => 2 D-glucose in the cytosol. Alpha, Alpha-Trehalase (EC 3.2.1.28), encoded by (SA41_RS14700 or WP_000612835.1 or WP_000934254.1) or SA41_RS09700.
- Acetyl-CoA + Maltose <=> Acetyl-maltose + Coenzyme A in the cytosol. maltose O-acetyltransferase (EC 2.3.1.79), encoded by WP_001278793.1 or SA41_RS18900.
- Water + UDPglucose => D-Glucose 1-phosphate + 2 proton + UMP in the cytosol. UDPglucose Pyrophosphohydrolase (EC 3.6.1.45, 3.6.1.8, 3.6.1.9), encoded by SA41_RS12275.